One subsystem of P2_A3 (Mvgnu/glyclact), a genome-scale metabolic model of an organism or community that the file does not name: 11 reactions and 6 genes.
The model file names no subsystems; reactions are grouped by the subsystem or pathway that their identifiers have in BiGG, VMH, KEGG or MetaCyc, so a group may be only a fragment of its pathway.

reaction | equation | compartment | EC | gene rule | PMID
L-arginine transport via ABC system | L-Arginine [extracellular space] + ATP [cytosol] + H2O [cytosol] → ADP [cytosol] + L-Arginine [cytosol] + H+ [cytosol] + Phosphate [cytosol] | several | 3.6.3.21 | JCDJINHA_01322 or JCDJINHA_01831 or JCDJINHA_02254 | -
L-asparagine transport via ABC system | L-Asparagine [extracellular space] + ATP [cytosol] + H2O [cytosol] → ADP [cytosol] + L-Asparagine [cytosol] + H+ [cytosol] + Phosphate [cytosol] | several | - | JCDJINHA_01322 or JCDJINHA_01831 | -
Glycine transport via ABC system | ATP [cytosol] + Glycine [extracellular space] + H2O [cytosol] → ADP [cytosol] + Glycine [cytosol] + H+ [cytosol] + Phosphate [cytosol] | several | - | JCDJINHA_01322 or JCDJINHA_01831 | -
L-lysine transport via ABC system | ATP [cytosol] + H2O [cytosol] + L-Lysine [extracellular space] → ADP [cytosol] + H+ [cytosol] + L-Lysine [cytosol] + Phosphate [cytosol] | several | 3.6.3.21 | JCDJINHA_01321 or JCDJINHA_01322 or JCDJINHA_01831 | -
NAabc | ATP [cytosol] + H2O [cytosol] + Sodium [extracellular space] → ADP [cytosol] + H+ [cytosol] + Sodium [cytosol] + Phosphate [cytosol] | several | - | JCDJINHA_01071 | -
PHEabc | ATP [cytosol] + H2O [cytosol] + L-Phenylalanine [extracellular space] → ADP [cytosol] + H+ [cytosol] + L-Phenylalanine [cytosol] + Phosphate [cytosol] | several | - | JCDJINHA_01322 or JCDJINHA_01831 | -
PPATabc | ATP [cytosol] + H2O [cytosol] + Phosphonate [extracellular space] → ADP [cytosol] + H+ [cytosol] + Phosphate [cytosol] + Phosphonate [cytosol] | several | - | JCDJINHA_04323 | -
L-serine transport via ABC system | ATP [cytosol] + H2O [cytosol] + L-Serine [extracellular space] → ADP [cytosol] + H+ [cytosol] + Phosphate [cytosol] + L-Serine [cytosol] | several | - | JCDJINHA_01322 or JCDJINHA_01831 | -
L-threonine transport via ABC system | ATP [cytosol] + H2O [cytosol] + L-Threonine [extracellular space] → ADP [cytosol] + H+ [cytosol] + Phosphate [cytosol] + L-Threonine [cytosol] | several | - | JCDJINHA_01322 or JCDJINHA_01831 | -
TRPabc | ATP [cytosol] + H2O [cytosol] + L-Tryptophan [extracellular space] → ADP [cytosol] + H+ [cytosol] + Phosphate [cytosol] + L-Tryptophan [cytosol] | several | - | JCDJINHA_01322 or JCDJINHA_01831 | -
TYRabc | ATP [cytosol] + H2O [cytosol] + L-Tyrosine [extracellular space] → ADP [cytosol] + H+ [cytosol] + Phosphate [cytosol] + L-Tyrosine [cytosol] | several | - | JCDJINHA_01322 or JCDJINHA_01831 | -

Genes: JCDJINHA_01322, JCDJINHA_01831, JCDJINHA_02254, JCDJINHA_01321, JCDJINHA_01071, JCDJINHA_04323

Subsystem: ATP-driven transport